Cobra5gb1_test_2_1_04_06 (yanfenfu/model_5G), a genome-scale metabolic model of an organism or community that the file does not name: subsystems with one or two reactions

- methane [periplasm] + oxygen [periplasm] + a reduced electron acceptor [periplasm] + 2 H+ [cytoplasm] => H2O [periplasm] + methanol [periplasm] + an oxidized electron acceptor [periplasm]. particulate methane monooxygenase (EC 1.14.18.3), encoded by (METBU_RS0118255) or (METBU_RS0118250) or (METBU_RS0118245).
Subsystem: methane oxidation to methanol II

- methanol [periplasm] + an oxidized electron acceptor [periplasm] => a reduced electron acceptor [periplasm] + 2 H+ [cytoplasm] + formaldehyde [periplasm]. methanol dehydrogenase (cytochrome c) (EC 1.1.2.7), no gene assigned.
- formaldehyde [periplasm] => formaldehyde [cytoplasm]. fald transport from p to c, no gene assigned.
Subsystem: methanol oxidation to formaldehyde I

- NAD+ + formate => NADH + CO2 in the cytoplasm. formate dehydrogenase (EC 1.2.1.2), encoded by (METBU_RS0103790) or (METBU_RS0113865) or (METBU_RS0113870) or (METBU_RS0113875) or (METBU_RS0113885).
Subsystem: formate oxidation to CO2

- formaldehyde + D-ribulose 5-phosphate => hexulose 6-phosphate in the cytoplasm. 3-hexulose-6-phosphate synthase (EC 4.1.2.43), encoded by (METBU_RS0103955) or (METBU_RS0115890) or (METBU_RS0115910) or (METBU_RS0115930).
- hexulose 6-phosphate => D-fructose 6-phosphate in the cytoplasm. 3-hexulose-6-phosphate isomerase (EC 5.3.1.27), encoded by (METBU_RS0103955) or (METBU_RS0115895) or (METBU_RS0115915) or (METBU_RS0115935).
Subsystem: RUMP-PWY, PWY-1861

- D-fructose 6-phosphate + D-glyceraldehyde 3-phosphate => D-erythrose 4-phosphate + D-xylulose 5-phosphate in the cytoplasm. transketolase 2 (EC 2.2.1.1), no gene assigned.
Subsystem: PWY-1861, NONOXIPENT-PWY

- D-ribose 5-phosphate + ATP => H+ + 5-phospho-alpha-D-ribose 1-diphosphate + AMP in the cytoplasm. ribose-phosphate pyrophosphokinase (EC 2.7.6.1), encoded by (METBU_RS0110500) or (METBU_RS0111555).
Subsystem: PRPP biosynthesis

- D-fructose 6-phosphate + diphosphate <=> H+ + phosphate + fructose-1,6-bisphosphate in the cytoplasm. pyrophosphate-fructose 6-phosphate 1-phosphotransferase (EC 2.7.1.90), encoded by METBU_RS0111170.
Subsystem: glycolysis IV (plant cytosol)

- fructose-1,6-bisphosphate <=> D-glyceraldehyde 3-phosphate + dihydroxyacetone phosphate in the cytoplasm. fructose-bisphosphate aldolase (EC 4.1.2.13), no gene assigned.
- D-glyceraldehyde 3-phosphate <=> dihydroxyacetone phosphate in the cytoplasm. triosephosphate isomerase (EC 5.3.1.1), encoded by METBU_RS0105770.
Subsystem: PWY-1042, GLUCONEO-PWY

- NAD+ + D-glyceraldehyde 3-phosphate + phosphate <=> H+ + NADH + 1,3-bisphospho-D-glycerate in the cytoplasm. glyceraldehyde-3-phosphate dehydrogenase (EC 1.2.1.12), encoded by (METBU_RS0117885) or (METBU_RS0122480).
- 1,3-bisphospho-D-glycerate + ADP <=> ATP + 3-phospho-D-glycerate in the cytoplasm. phosphoglycerate kinase (EC 2.7.2.3), encoded by METBU_RS0118680.
Subsystem: ANAGLYCOLYSIS-PWY, PWY-1042, GLUCONEO-PWY

- 3-phospho-D-glycerate <=> 2-phospho-D-glycerate in the cytoplasm. phosphoglycerate mutase (EC 5.4.2.1), encoded by METBU_RS0105465.
Subsystem: ANAGLYCOLYSIS-PWY, PWY-1622

- 2-phospho-D-glycerate <=> H2O + phosphoenolpyruvate in the cytoplasm. enolase (EC 4.2.1.11), encoded by METBU_RS0102020.
Subsystem: ANAGLYCOLYSIS-PWY, PWY-1622, P124-PWY, GLUCONEO-PWY

- 2 H+ + ADP + phosphoenolpyruvate => ATP + pyruvate-A in the cytoplasm. pyruvate kinase (EC 2.7.1.40), no gene assigned.
Subsystem: ANAGLYCOLYSIS-PWY, P124-PWY

- D-fructose 6-phosphate => D-glucose 6-phosphate in the cytoplasm. glucose-6-phosphate isomerase (EC 5.3.1.9), encoded by METBU_RS0114795.
Subsystem: RUMP-PWY, P124-PWY, ANAGLYCOLYSIS-PWY, GLUCONEO-PWY

- D-glucose 6-phosphate + NADP+ => H+ + 6-phospho D-glucono-1,5-lactone + NADPH in the cytoplasm. glucose 6-phosphate dehydrogenase (EC 1.1.1.49), no gene assigned.
- H2O + 6-phospho D-glucono-1,5-lactone => H+ + 6-phospho D-gluconate in the cytoplasm. 6-phosphogluconolactonase (EC 3.1.1.31), encoded by METBU_RS0116225.
Subsystem: RUMP-PWY, OXIDATIVEPENT-PWY

- 6-phospho D-gluconate => H2O + 2-dehydro-3-deoxy-D-gluconate-6-phosphate in the cytoplasm. 6-phosphogluconate dehydratase (EC 4.2.1.12), encoded by METBU_RS0109185.
- H+ + 2-dehydro-3-deoxy-D-gluconate-6-phosphate => D-glyceraldehyde 3-phosphate + pyruvate-B in the cytoplasm. 2-dehydro-3-deoxy-phosphogluconate aldolase (EC 4.1.2.14), encoded by METBU_RS0109190.
Subsystem: Entner-Doudoroff shunt

- acetylphosphate + CoA <=> phosphate + acetyl-CoA in the cytoplasm. phosphotransacetylase (EC 2.3.1.8), encoded by METBU_RS0109465.
- ADP + acetylphosphate => ATP + acetate in the cytoplasm. acetate kinase (EC 2.7.2.1), encoded by METBU_RS0107420.
Subsystem: pyruvate fermentation to acetate IV

- NAD+ + pyruvate + CoA => NADH + CO2 + acetyl-CoA in the cytoplasm. pyruvate dehydrogenase (EC 1.2.1.-), no gene assigned.
Subsystem: pyruvate fermentation to acetate II

- NAD+ + (S)-malate <=> H+ + NADH + oxaloacetate in the cytoplasm. malate dehydrogenase (EC 1.1.1.37), encoded by METBU_RS0110745.
Subsystem: PWY-1622, GLUCONEO-PWY, TCA

- L-serine + tetrahydrofolate <=> H2O + glycine + 5,10-methylenetetrahydrofolate in the cytoplasm. serine hydroxymethyltransferase (EC 2.1.2.1), encoded by METBU_RS0110760.
Subsystem: PWY-1622, GLYSYN-PWY, 1CMET2-PWY

- NADP+ + 5,10-methylenetetrahydrofolate <=> NADPH + 5,10-methenyltetrahydrofolate in the cytoplasm. methylenetetrahydrofolate dehydrogenase (nadp) (EC 1.5.1.5), encoded by METBU_RS0108920.
Subsystem: PWY-1722, 1CMET2-PWY

- H2O + 5,10-methenyltetrahydrofolate <=> H+ + 10-formyl-tetrahydrofolate in the cytoplasm. methenyltetrahydrofolate cyclohydrolase (EC 3.5.4.9), encoded by (METBU_RS0119010) or (METBU_RS0108920).
Subsystem: PWY-6613, PWY-1722, 1CMET2-PWY

- formate + ATP + tetrahydrofolate <=> phosphate + ADP + 10-formyl-tetrahydrofolate in the cytoplasm. formate-tetrahydrofolate ligase (EC 6.3.4.3), encoded by METBU_RS0110765.
Subsystem: formate assimilation into 5,10-methylenetetrahydrofolate

- H+ + bicarbonate <=> H2O + CO2 in the cytoplasm. carbonic anhydrase (EC 4.2.1.1), encoded by (METBU_RS0106120) or (METBU_RS0112715) or (METBU_RS0118430).
Subsystem: PWYQT-4429, PWY-6142

- 2 H+ + NADPH + ammonia + 2-oxoglutarate => H2O + NADP+ + L-glutamate in the cytoplasm. glutamate synthase (EC 1.4.1.4), encoded by METBU_RS0109780.
Subsystem: PWY-5675, PWY-5913, GLUTSYNIII-PWY, GLUTAMATESYN-RXN

- oxaloacetate + L-glutamate <=> 2-oxoglutarate + L-aspartate in the cytoplasm. aspartate aminotransferase (EC 2.6.1.1), no gene assigned.
Subsystem: ASPARTATESYN-PWY, PWY-5913, ASPARTATE-DEG1-PWY, MALATE-ASPARTATE-SHUTTLE-PWY

- ATP + L-aspartate => ADP + L-aspartyl-4-phosphate in the cytoplasm. aspartate kinase (EC 2.7.2.4), encoded by METBU_RS0107360.
- H+ + NADPH + L-aspartyl-4-phosphate => phosphate + NADP+ + L-aspartate-semialdehyde in the cytoplasm. aspartate-semialdehyde dehydrogenase (EC 1.2.1.11), encoded by METBU_RS0118810.
Subsystem: DAPLYSINESYN-PWY, P101-PWY, HOMOSERSYN-PWY

- H+ + NADH + L-aspartate-semialdehyde => NAD+ + L-homoserine in the cytoplasm. homoserine dehydrogenase (EC 1.1.1.3), encoded by METBU_RS0103535.
Subsystem: L-homoserine biosynthesis

- ATP + L-homoserine => H+ + ADP + O-phospho-L-homoserine in the cytoplasm. homoserine kinase (EC 2.7.1.39), encoded by METBU_RS0109920.
- H2O + O-phospho-L-homoserine => phosphate + L-threonine in the cytoplasm. threonine synthase (EC 4.2.3.1), encoded by METBU_RS0103540.
Subsystem: L-threonine biosynthesis

- L-threonine => H+ + ammonia + 2-oxobutanoate in the cytoplasm. threonine deaminase (EC 4.3.1.19), encoded by METBU_RS0119530.
Subsystem: ILEUSYN-PWY, PWY66-428

- 2 H+ + NADH + pyruvate + ammonia => H2O + NAD+ + L-alanine in the cytoplasm. alanine dehydrogenase (EC 1.4.1.1), encoded by METBU_RS0118315.
Subsystem: L-alanine degradation IV

- 2 ATP + bicarbonate + ammonia => H+ + phosphate + 2 ADP + carbamoyl-phosphate in the cytoplasm. carbamoyl phosphate synthase (EC 6.3.5.5), encoded by (METBU_RS0105800) or (METBU_RS0105805).
Subsystem: ARGSYNBSUB-PWY, PWY-5686

- CMP-3-deoxy-D-manno-octulosonate + lipid IVA => H+ + alpha-Kdo-(2->6)-lipid IVA + CMP in the cytoplasm. 3-deoxy-D-manno-octulosonic acid transferase (EC 2.4.99.12), encoded by METBU_RS0100005.
- CMP-3-deoxy-D-manno-octulosonate + alpha-Kdo-(2->6)-lipid IVA => H+ + CMP + alpha-Kdo-(2->4)-alpha-Kdo-(2->6)-lipid IVA in the cytoplasm. 3-deoxy-D-manno-octulosonic acid transferase 2 (EC 2.4.99.13), no gene assigned.
Subsystem: Kdo transfer to lipid IVA I

- a dodecanoyl-[acp] + alpha-Kdo-(2->4)-alpha-Kdo-(2->6)-lipid IVA => (KDO)2-(lauroyl)-lipid IVA + a holo-[acyl-carrier protein] in the cytoplasm. endotoxin synthesis (lauroyl transferase) (EC 2.3.1.-), no gene assigned.
- (KDO)2-(lauroyl)-lipid IVA + a myristoyl-[acp] => a holo-[acyl-carrier protein] + Kdo2-lipid A in the cytoplasm. endotoxin synthesis (myristoyl transferase) (EC 2.3.1.-), no gene assigned.
Subsystem: superpathway of (Kdo)2-lipid A biosynthesis

- H+ + ATP + alpha-D-glucose 1-phosphate => diphosphate + ADP-alpha-D-glucose in the cytoplasm. glucose-1-phosphate adenylyltransferase (EC 2.7.7.27), encoded by METBU_RS0118915.
Subsystem: glycogen biosynthesis I (from ADP-D-Glucose)

- H+ + UTP + alpha-D-glucose 1-phosphate => diphosphate + UDP-D-glucose in the cytoplasm. glucose-1-phosphate uridylyltransferase (EC 2.7.7.9), encoded by METBU_RS0100310.
Subsystem: UDP-alpha-D-glucose biosynthesis I

- UDP-D-glucose => UDP-alpha-D-galactose in the cytoplasm. udp-glucose 4-epimerase (EC 5.1.3.2), no gene assigned.
Subsystem: UDP-alpha-D-galactose biosynthesis

- H+ + D-glyceraldehyde 3-phosphate + pyruvate => CO2 + 1-deoxy-D-xylulose 5-phosphate in the cytoplasm. 1-deoxy-d-xylulose-5-phosphate synthase (EC 2.2.1.7), encoded by (METBU_RS0106515) or (METBU_RS0122430).
Subsystem: NONMEVIPP-PWY, PYRIDOXSYN-PWY

- isopentenyl diphosphate + dimethylallyl diphosphate => diphosphate + geranyl diphosphate in the cytoplasm. dimethylallyltranstransferase (EC 2.5.1.1), encoded by METBU_RS0122435.
Subsystem: PWY-5122, PWY-5123

- isopentenyl diphosphate + geranyl diphosphate => diphosphate + (2E,6E)-farnesyl diphosphate in the cytoplasm. farnesyltranstransferase (EC 2.5.1.10), encoded by METBU_RS0122435.
Subsystem: trans, trans-farnesyl diphosphate biosynthesis

- H+ + NADH + 2 (2E,6E)-farnesyl diphosphate => NAD+ + 2 diphosphate + squalene in the cytoplasm. squalene synthase (EC 2.5.1.21), encoded by METBU_RS0122405.
- oxygen + H+ + NADPH + squalene => H2O + NADP+ + (3S)-2,3-epoxy-2,3-dihydrosqualene in the cytoplasm. squalene monooxygenase (EC 1.14.13.132), encoded by METBU_RS0120030.
Subsystem: epoxysqualene biosynthesis

- (3S)-2,3-epoxy-2,3-dihydrosqualene => lanosterol in the cytoplasm. lanosterol synthase (EC 5.4.99.7), encoded by METBU_RS0120035.
Subsystem: lanosterol biosynthesis

- 8 isopentenyl diphosphate + (2E,6E)-farnesyl diphosphate => 8 diphosphate + di-trans,octa-cis-undecaprenyl diphosphate in the cytoplasm. undecaprenyl diphosphate synthase (EC 2.5.1.31), encoded by METBU_RS0109730.
Subsystem: di-trans,poly-cis-undecaprenyl phosphate biosynthesis

- L-alanine <=> D-alanine in the cytoplasm. alanine racemase (EC 5.1.1.1), encoded by METBU_RS0106650.
Subsystem: L-alanine degradation I

- di-trans,octa-cis-undecaprenyl phosphate + UDP-N-acetylmuramoyl-L-alanyl-D-glutamyl-meso-2,6-diaminopimelyl-D-alanyl-D-alanine => UMP + N-acetylmuramoyl-L-alanyl-D-glutamyl-meso-2,6-diaminopimelyl-D-alanyl-D-alanine-diphosphoundecaprenol in the cytoplasm. phospho-n-acetylmuramoyl-pentapeptide- transferase (EC 2.7.8.13), encoded by METBU_RS0117800.
Subsystem: peptidoglycan biosynthesis I (meso-diaminopimelate containing)

- L-homoserine + succinyl-CoA => CoA + O-succinyl-L-homoserine in the cytoplasm. homoserine o-succinyltransferase (EC 2.3.1.46), encoded by METBU_RS0119655.
Subsystem: L-methionine biosynthesis I

- 5 H+ + 3 NADPH + sulfite => 3 H2O + 3 NADP+ + hydrogen sulfide in the cytoplasm. sulfite reductase  nadph (EC 1.8.1.2), encoded by (METBU_RS0109785) or (METBU_RS0111080) or (METBU_RS0116765) or (METBU_RS0116770).
Subsystem: SO4ASSIM-PWY-1

- acetyl-CoA + L-serine => CoA + O-acetyl-L-serine in the cytoplasm. serine acetyltransferase (EC 2.3.1.30), encoded by (METBU_RS0110915) or (METBU_RS0101020) or (METBU_RS0120285).
- hydrogen sulfide + O-acetyl-L-serine => H+ + acetate + L-cysteine in the cytoplasm. cysteine synthase (EC 2.5.1.47), encoded by (METBU_RS0102735) or (METBU_RS0106030).
Subsystem: L-cysteine biosynthesis I

- H+ + ATP + sulfate => diphosphate + adenosine 5'-phosphosulfate in the cytoplasm. sulfate adenylyltransferase (EC 2.7.7.4), encoded by (METBU_RS0107485) or (METBU_RS0107495).
- ATP + adenosine 5'-phosphosulfate => H+ + ADP + phosphoadenosine-5'-phosphosulfate in the cytoplasm. adenylyl-sulfate kinase (EC 2.7.1.25), encoded by (METBU_RS0100290) or (METBU_RS0107495).
Subsystem: SO4ASSIM-PWY, PWY-5340

- H+ + NADPH + an oxidized thioredoxin => NADP+ + a reduced thioredoxin in the cytoplasm. thioredoxin reductase (nadph) (EC 1.8.1.9), encoded by METBU_RS0122270.
Subsystem: thioredoxin pathway

- phosphoadenosine-5'-phosphosulfate + a reduced thioredoxin => 2 H+ + sulfite + an oxidized thioredoxin + adenosine 3',5'-bisphosphate in the cytoplasm. phosphoadenylyl-sulfate reductase (thioredoxin) (EC 1.8.4.8), encoded by METBU_RS0108185.
Subsystem: assimilatory sulfate reduction I

- ATP + L-glutamate + L-cysteine => H+ + phosphate + ADP + L-gamma-glutamylcysteine in the cytoplasm. glutamate--cysteine ligase (EC 6.3.2.2), encoded by METBU_RS0108180.
- ATP + glycine + L-gamma-glutamylcysteine => H+ + phosphate + ADP + glutathione in the cytoplasm. glutathione synthetase (EC 6.3.2.3), encoded by METBU_RS0116475.
Subsystem: glutathione biosynthesis

- NADP+ + 2 L-glutamate <=> H+ + NADPH + 2-oxoglutarate + L-glutamine in the cytoplasm. glutamate synthase (nadph) (EC 1.4.1.13), encoded by METBU_RS0109780.
Subsystem: GLUTSYN-PWY, GLUTAMINEFUM-PWY

- H2O + ATP + L-methionine => phosphate + diphosphate + S-adenosyl-L-methionine in the cytoplasm. methionine adenosyltransferase (EC 2.5.1.6), encoded by METBU_RS0114850.
Subsystem: SAM-PWY, METHIONINE-DEG1-PWY

- H2O + S-adenosyl-L-homocysteine => L-homocysteine + adenosine in the cytoplasm. adenosylhomocysteinase (EC 3.3.1.1), encoded by (METBU_RS0110750) or (METBU_RS0114845).
Subsystem: L-methionine degradation I (to L-homocysteine)

- H+ + L-alanine + pimeloyl-CoA => CO2 + CoA + 7-keto-8-aminopelargonate in the cytoplasm. 8-amino-7-oxononanoate synthase (EC 2.3.1.47), encoded by METBU_RS0101145.
Subsystem: PWY-6519, PWY-6578

- NAD+ + CoA + acetaldehyde <=> H+ + NADH + acetyl-CoA in the cytoplasm. acetaldehyde:nad+ oxidoreductase (coa-acetylating) (EC 1.2.1.10), no gene assigned.
Subsystem: PWY-5480, PWY-6587

- 5-phospho-alpha-D-ribose 1-diphosphate + adenine => AMP + diphosphate in the cytoplasm. adenine phosphoribosyltransferase (EC 2.4.2.7), encoded by METBU_RS0122425.
Subsystem: adenine salvage

- ATP + adenosine => H+ + AMP + ADP in the cytoplasm. adenosine kinase (EC 2.7.1.20), encoded by METBU_RS0105915.
Subsystem: adenine and adenosine salvage VI

- ATP + GDP => ADP + GTP in the cytoplasm. nucleoside-diphosphate kinase (atp:gdp) (EC 2.7.4.6), encoded by METBU_RS0118170.
Subsystem: PPGPPMET-PWY, PWY-6125

- ATP + GMP => ADP + GDP in the cytoplasm. guanylate kinase (gmp:atp) (EC 2.7.4.8), encoded by METBU_RS0112990.
Subsystem: PWY-6125, PWY-7221

- 10-formyl-tetrahydrofolate + 5-phospho-ribosyl-glycineamide => H+ + tetrahydrofolate + 5'-phosphoribosyl-N-formylglycineamide in the cytoplasm. phosphoribosylglycinamide formyltransferase (EC 2.1.2.2), encoded by METBU_RS0109220.
Subsystem: PWY-6613, PWY-6121

- L-glutamate + 4-methyl-2-oxopentanoate => 2-oxoglutarate + L-leucine in the cytoplasm. branched-chain-amino-acid transaminase (glutamate forming) (EC 2.6.1.42), encoded by METBU_RS0108245.
- H2O + acetyl-CoA + 3-methyl-2-oxobutanoate => H+ + CoA + (2S)-2-isopropylmalate in the cytoplasm. 2-isopropylmalate synthase (EC 2.3.3.13), encoded by METBU_RS0111245.
Subsystem: L-leucine biosynthesis

- NAD+ + (2R,3S)-3-isopropylmalate <=> NADH + CO2 + 4-methyl-2-oxopentanoate in the cytoplasm. 3-isopropylmalate dehydrogenase (EC 1.1.1.85), encoded by METBU_RS0103250.
Subsystem: butanol and isobutanol biosynthesis (engineered)

- L-glutamate + 3-methyl-2-oxobutanoate => 2-oxoglutarate + L-valine in the cytoplasm. branched-chain-amino-acid transaminase (valine forming) (EC 2.6.1.42), encoded by METBU_RS0108245.
Subsystem: VALSYN-PWY, LEUSYN-PWY

- H+ + L-aspartate => CO2 + beta-alanine in the cytoplasm. aspartate 1-decarboxylase (EC 4.1.1.11), encoded by METBU_RS0112055.
Subsystem: beta-alanine biosynthesis III

- 5,10-methylenetetrahydrofolate + dUMP => dTMP + 7,8-dihydrofolate in the cytoplasm. thymidylate synthase (EC 2.1.1.45), encoded by METBU_RS0115275.
Subsystem: 1CMET2-PWY, PWY0-166

- H+ + NADPH + 7,8-dihydrofolate => NADP+ + tetrahydrofolate in the cytoplasm. dihydrofolate reductase (EC 1.5.1.3), encoded by METBU_RS0116120.
Subsystem: 1CMET2-PWY, PWY-6614

- H2O + D-erythrose 4-phosphate + phosphoenolpyruvate => phosphate + 3-deoxy-D-arabino-heptulosonate-7-phosphate in the cytoplasm. phospho-2-dehydro-3-deoxyheptonate aldolase (EC 2.5.1.54), encoded by METBU_RS0114475.
- 3-deoxy-D-arabino-heptulosonate-7-phosphate => phosphate + 3-dehydroquinate in the cytoplasm. 3-dehydroquinate synthase (EC 4.2.3.4), encoded by METBU_RS0110810.
Subsystem: 3-dehydroquinate biosynthesis I

- chorismate => prephenate in the cytoplasm. chorismate mutase (EC 5.4.99.5), no gene assigned.
Subsystem: PHESYN, TYRSYN

- NAD+ + prephenate => NADH + CO2 + 4-hydroxyphenylpyruvate in the cytoplasm. prephenate dehydrogenase (EC 1.3.1.12), encoded by METBU_RS0100900.
- L-glutamate + 4-hydroxyphenylpyruvate => 2-oxoglutarate + L-tyrosine in the cytoplasm. aromatic-amino-acid transaminase (EC 2.6.1.57), no gene assigned.
Subsystem: L-tyrosine biosynthesis I

- H+ + prephenate => H2O + CO2 + 2-oxo-3-phenylpropanoate in the cytoplasm. prephenate dehydratase (EC 4.2.1.51), encoded by METBU_RS0100890.
- L-glutamate + 2-oxo-3-phenylpropanoate => 2-oxoglutarate + L-phenylalanine in the cytoplasm. aspartate aminotransferase (lphe forming) (EC 2.6.1.1), no gene assigned.
Subsystem: L-phenylalanine biosynthesis I

- L-glutamine + chorismate => L-glutamate + 4-amino-4-deoxychorismate in the cytoplasm. aminodeoxychorismate synthase (EC 2.6.1.85), encoded by METBU_RS0102770.
- 4-amino-4-deoxychorismate => H+ + pyruvate + 4-aminobenzoate in the cytoplasm. aminodeoxychorismate lyase (EC 4.1.3.38), encoded by METBU_RS0104950.
Subsystem: 4-aminobenzoate biosynthesis

- 6-hydroxymethyl-dihydropterin diphosphate + 4-aminobenzoate => diphosphate + 7,8-dihydropteroate in the cytoplasm. dihydropteroate synthase (EC 2.5.1.15), encoded by METBU_RS0103050.
Subsystem: tetrahydrofolate biosynthesis

- ATP + L-glutamate + 7,8-dihydropteroate => H+ + phosphate + ADP + 7,8-dihydrofolate in the cytoplasm. dihydrofolate synthase (EC 6.3.2.12), encoded by METBU_RS0102135.
Subsystem: PWY-6614, 1CMET2-PWY

- H+ + NADH + 5,10-methylenetetrahydrofolate => NAD+ + 5-methyl-tetrahydrofolate in the cytoplasm. methylenetetrahydrofolate reductase (nad(p)h) (EC 1.5.1.20), encoded by METBU_RS0114840.
Subsystem: N10-formyl-tetrahydrofolate biosynthesis

- L-homocysteine + 5-methyl-tetrahydrofolate => tetrahydrofolate + L-methionine in the cytoplasm. methionine synthase (EC 2.1.1.13), encoded by METBU_RS0118285.
Subsystem: HOMOSER-METSYN-PWY, 1CMET2-PWY

- ATP + ammonia + L-aspartate => AMP + diphosphate + L-asparagine in the cytoplasm. asparagine synthetase (EC 6.3.1.1), encoded by (METBU_RS0108475) or (METBU_RS0103890) or (METBU_RS0108340).
Subsystem: L-asparagine biosynthesis II

- H+ + NADH + L-2-aminoadipate => 2 H2O + NAD+ + (S)-2,3,4,5-tetrahydropiperidine-2-carboxylate in the cytoplasm. tetrahydropiperidine-2-carboxylate dehydrogenase (EC 1.2.1.-), no gene assigned.
Subsystem: L-lysine degradation VI

- (S)-2-amino-6-oxohexanoate <=> H+ + H2O + (S)-2,3,4,5-tetrahydropiperidine-2-carboxylate in the cytoplasm. 2-amino-6-oxohexanoate dehydratase (spontaneous), no gene assigned.
Subsystem: L-lysine degradation IX

- H+ + NADPH + L-glutamate + (S)-2-amino-6-oxohexanoate => H2O + NADP+ + L-saccharopine in the cytoplasm. saccharopine dehydrogenase (nadp, lglu forming) (EC 1.5.1.10), no gene assigned.
- H2O + NAD+ + L-saccharopine => H+ + NADH + 2-oxoglutarate + L-lysine in the cytoplasm. saccharopine dehydrogenase (nad, llys forming) (EC 1.5.1.7), no gene assigned.
Subsystem: L-lysine biosynthesis IV

- ATP + riboflavin => H+ + ADP + FMN in the cytoplasm. riboflavin kinase (EC 2.7.1.26), encoded by METBU_RS0118475.
Subsystem: RIBOSYN2-PWY, PWY-5523

- 2 H+ + NADH + FMN => NAD+ + FMNH2 in the cytoplasm. fmn reductase (nad(p)h) (EC 1.5.1.39), no gene assigned.
- oxygen + NADH + FMNH2 => H+ + NAD+ + D-erythrose 4-phosphate + dialurate + 5,6-dimethylbenzimidazole in the cytoplasm. 5,6-dimethylbenzimidazole synthase (EC 1.13.11.79), no gene assigned.
Subsystem: 5,6-dimethylbenzimidazole biosynthesis I (aerobic)

- H+ + ATP + beta-nicotinate D-ribonucleotide => diphosphate + nicotinate adenine dinucleotide in the cytoplasm. nicotinate-nucleotide adenylyltransferase (EC 2.7.7.18), encoded by METBU_RS0101560.
- H2O + ATP + L-glutamine + nicotinate adenine dinucleotide => H+ + NAD+ + AMP + diphosphate + L-glutamate in the cytoplasm. nad synthase (glutamine-hydrolysing) (EC 6.3.5.1), encoded by METBU_RS0108040.
Subsystem: PYRIDNUCSAL-PWY, PYRIDNUCSYN-PWY

- H+ + glycine + succinyl-CoA => CO2 + CoA + 5-amino-levulinate in the cytoplasm. 5-aminolevulinate synthase (EC 2.3.1.37), no gene assigned.
Subsystem: tetrapyrrole biosynthesis II (from glycine)

- 4 H+ + uroporphyrinogen-III => 4 CO2 + coproporphyrinogen III in the cytoplasm. uroporphyrinogen decarboxylase (EC 4.1.1.37), encoded by (METBU_RS0101925) or (METBU_RS0110800).
- protoporphyrin IX + Fe2+ => 2 H+ + protoheme IX in the cytoplasm. ferrochelatase (EC 4.99.1.1), encoded by METBU_RS0113295.
Subsystem: HEME-BIOSYNTHESIS-II, HEMESYN2-PWY, PWY0-1415

- oxygen + 2 H+ + coproporphyrinogen III => 2 H2O + 2 CO2 + protoporphyrinogen IX in the cytoplasm. coproporphyrinogen oxidase (EC 1.3.3.3), encoded by METBU_RS0118775.
- 3 oxygen + protoporphyrinogen IX => 3 hydrogen peroxide + protoporphyrin IX in the cytoplasm. protoporphyrinogen oxidase (EC 1.3.3.4), no gene assigned.
Subsystem: HEME-BIOSYNTHESIS-II, PWY0-1415

- 2 hydrogen peroxide => oxygen + 2 H2O in the cytoplasm. catalase (EC 1.11.1.6), encoded by METBU_RS0100525.
Subsystem: superoxide radicals degradation

- H2O + sn-glycerol-3-phosphate + CDP-1,2-dipalmitoylglycerol => phosphate + CMP + phosphatidylglycerol in the cytoplasm. cdp-diacylglycerol glycerol-3-phosphate 3-phosphatidyltransferase (EC 2.7.8.5), encoded by METBU_RS0119350.
Subsystem: cardiolipin biosynthesis I

- L-serine + CDP-1,2-dipalmitoylglycerol => H+ + CMP + 1,2-dipalmitoyl-phosphatidylserine in the cytoplasm. cdp-diacylglycerol serine o-phosphatidyltransferase (EC 2.7.8.8), encoded by (METBU_RS24005) or (METBU_RS0111255) or (METBU_RS0113790).
- H+ + 1,2-dipalmitoyl-phosphatidylserine => CO2 + phosphatidylethanolamine in the cytoplasm. phosphatidylserine decarboxylase (EC 4.1.1.65), encoded by METBU_RS0102995.
Subsystem: phosphatidylethanolamine biosynthesis I

- H2O + CO2 + ATP + pyruvate => 2 H+ + phosphate + ADP + oxaloacetate in the cytoplasm. pyruvate carboxylase (EC 6.4.1.1), no gene assigned.
Subsystem: gluconeogenesis III

- H2O + NADP+ <=> NAD+ + phosphate in the cytoplasm. nadp phosphatase (EC 3.1.3.1), no gene assigned.
- NAD+ + NADPH <=> NADH + NADP+ in the cytoplasm. nad(p) transhydrogenase (EC 1.6.1.2, 1.6.1.3), encoded by (METBU_RS0106870) or (METBU_RS0106875).
Subsystem: NAD phosphorylation and dephosphorylation

- H+ + NADH + pyruvate => NAD+ + lactate in the cytoplasm. lac dehydrogenase (EC 1.1.1.27), no gene assigned.
Subsystem: PWY-5481, P124-PWY

- NAD+ + methanol => H+ + formaldehyde + NADH in the cytoplasm. methanol dehydrogenase (EC 1.1.1.244), no gene assigned.
Subsystem: methanol oxidation to formaldehyde II